Cardiolipin Biosynthesis CL(i-12:0/i-15:0/18:2(9Z,11Z)/a-13:0) (SMP0052033, PW052941)

Organism: Homo sapiens
Category: Disease

Steps:
1. NADH + Dihydroxyacetone phosphate + Hydrogen Ion => NAD + Glycerol 3-phosphate; enzyme: Glycerol-3-phosphate dehydrogenase [NAD(+)], cytoplasmic (GPD1)
2. Isododecanoyl-CoA + Glycerol 3-phosphate => Coenzyme A + LPA(i-12:0/0:0); enzyme: Glycerol-3-phosphate acyltransferase 1, mitochondrial (GPAM)
3. LPA(i-12:0/0:0) + Isopentadecanoyl-CoA => Coenzyme A + PA(i-12:0/i-15:0); enzyme: 1-acyl-sn-glycerol-3-phosphate acyltransferase epsilon (AGPAT5)
4. Cytidine triphosphate + PA(i-12:0/i-15:0) => Pyrophosphate + CDP-DG(i-12:0/i-15:0); enzyme: Phosphatidate cytidylyltransferase 2 (CDS2); EC 2.7.7.41
5. Glycerol 3-phosphate + CDP-DG(i-12:0/i-15:0) => PGP(i-12:0/i-15:0) + Cytidine monophosphate; enzyme: CDP-diacylglycerol--glycerol-3-phosphate 3-phosphatidyltransferase, mitochondrial (PGS1); EC 2.7.8.5
6. PGP(i-12:0/i-15:0) + Water => PG(i-12:0/i-15:0) + Phosphate; enzyme: Phosphatidylglycerophosphatase and protein-tyrosine phosphatase 1 (PTPMT1)
7. PG(i-12:0/i-15:0) + CDP-DG(18:2(9Z,11Z)/a-13:0) => Cytidine monophosphate + CL(i-12:0/i-15:0/18:2(9Z,11Z)/a-13:0); enzyme: Cardiolipin synthase (CRLS1)

Linked pathways:
Glycolysis via Dihydroxyacetone phosphate

Proteins:
Phosphatidate cytidylyltransferase 2 (CDS2, O95674); Cardiolipin synthase (CRLS1, Q9UJA2); CDP-diacylglycerol--glycerol-3-phosphate 3-phosphatidyltransferase, mitochondrial (PGS1, Q32NB8); Glycerol-3-phosphate acyltransferase 1, mitochondrial (GPAM, Q9HCL2); Glycerol-3-phosphate dehydrogenase [NAD(+)], cytoplasmic (GPD1, P21695); Phosphatidylglycerophosphatase and protein-tyrosine phosphatase 1 (PTPMT1, Q8WUK0); 1-acyl-sn-glycerol-3-phosphate acyltransferase epsilon (AGPAT5, Q9NUQ2)

Metabolites:
CDP-DG(18:2(9Z,11Z)/a-13:0); CDP-DG(i-12:0/i-15:0); CL(i-12:0/i-15:0/18:2(9Z,11Z)/a-13:0); Coenzyme A; Cytidine monophosphate; Cytidine triphosphate; Dihydroxyacetone phosphate; Glycerol 3-phosphate; Hydrogen Ion; Isododecanoyl-CoA; Isopentadecanoyl-CoA; LPA(i-12:0/0:0); NAD; NADH; PA(i-12:0/i-15:0); PG(i-12:0/i-15:0); PGP(i-12:0/i-15:0); Phosphate; Pyrophosphate; Water

Description:
Cardiolipin (CL) is an important component of the inner mitochondrial membrane where it constitutes about 20% of the total lipid composition. It is essential for the optimal function of numerous enzymes that are involved in mitochondrial energy metabolism. (Wikipedia) Cardiolipin biosynthesis occurs mainly in the mitochondria, but there also exists an alternative synthesis route for CDP-diacylglycerol that takes place in the endoplasmic reticulum. This second route may supplement this pathway. All membrane-localized enzymes are coloured dark green in the image. First, dihydroxyacetone phosphate (or glycerone phosphate) from glycolysis is used by the cytosolic enzyme glycerol-3-phosphate dehydrogenase [NAD(+)] to synthesize sn-glycerol 3-phosphate. Second, the mitochondrial outer membrane enzyme glycerol-3-phosphate acyltransferase esterifies an acyl-group to the sn-1 position of sn-glycerol 3-phosphate to form 1-acyl-sn-glycerol 3-phosphate (lysophosphatidic acid or LPA). Third, the enzyme 1-acyl-sn-glycerol-3-phosphate acyltransferase converts LPA into phosphatidic acid (PA or 1,2-diacyl-sn-glycerol 3-phosphate) by esterifying an acyl-group to the sn-2 position of the glycerol backbone. PA is then transferred to the inner mitochondrial membrane to continue cardiolipin synthesis. Fourth, magnesium-dependent phosphatidate cytidylyltransferase catalyzes the conversion of PA into CDP-diacylglycerol. Fifth, CDP-diacylglycerol--glycerol-3-phosphate 3-phosphatidyltransferase synthesizes phosphatidylglycerophosphate (PGP). Sixth, phosphatidylglycerophosphatase and protein-tyrosine phosphatase dephosphorylates PGP to form phosphatidylglycerol (PG). Last, cardiolipin synthase catalyzes the synthesis of cardiolipin by transferring a phosphatidyl group from a second CDP-diacylglycerol to PG. It requires a divalent metal cation cofactor. Newly synthesized cardiolipins undergo remodeling, a process carried out by the enzyme tafazzin. A mutated tafazzin gene disrupts this post-synthetic remodeling and causes Barth syndrome (BTHS), an X-linked human disease (PMID: 16973164). BTHS patients seem to lack acyl specificity and consequently, many potential cardiolipin species can exist (PMID: 16226238).

References:
PMID 16678169, PMID 21173190, PMID 22409430, PMID 18238778, PMID 16460752, PMID 24549054, PMID 7772607, PMID 14702039, PMID 17974005